Pathway: Acarbose and validamycin biosynthesis - Mycobacterium tuberculosis CCDC5180
KEGG pathway mtl00525
Organism: Mycobacterium tuberculosis CCDC5180 (Prokaryotes > Bacteria > Actinomycetota > Mycobacterium)
The steps and any description are KEGG's general ones. This genome's genes are matched to them by orthology.
Class: Metabolism > Biosynthesis of other secondary metabolites

## Reactions
  D-Glucose 1-phosphate => dTDP-glucose. dTTP + D-Glucose 1-phosphate <=> Diphosphate + dTDP-glucose (R02328, EC 2.7.7.24). Catalysed by glucose-1-phosphate thymidylyltransferase: CCDC5180_0308.
  dTDP-glucose => dTDP-4-oxo-6-deoxy-D-glucose. dTDP-glucose <=> dTDP-4-oxo-6-deoxy-D-glucose + H2O (R06513, EC 4.2.1.46). Catalysed by dTDP-glucose 4,6-dehydratase: CCDC5180_3161, CCDC5180_3462.
